Secondary transporters in an organism or community that the file does not name
Subsystem of GCF_001423055 (apachecolab/GEM-Generation-Pipeline), a genome-scale metabolic model of an organism or community that the file does not name. It holds 6 reactions and 2 genes.
The model file names no subsystems; reactions are grouped by the subsystem or pathway that their identifiers have in BiGG, VMH, KEGG or MetaCyc, so a group may be only a fragment of its pathway.

- Cellobiose [extracellular space] + H+ [extracellular space] → Cellobiose [cytosol] + H+ [cytosol]. CELBt2, encoded by WP_055789508.1.
- 2-Dehydro-3-deoxy-D-gluconate [extracellular space] + H+ [extracellular space] → 2-Dehydro-3-deoxy-D-gluconate [cytosol] + H+ [cytosol]. 2-dehydro-3-deoxy-D-gluconate transport via proton symport, reversible, no gene assigned.
- Beta D-Galactose [extracellular space] + H+ [extracellular space] → Beta D-Galactose [cytosol] + H+ [cytosol]. GALt2_3, encoded by WP_055789508.1.
- Alpha D-glucose [extracellular space] + H+ [extracellular space] → Alpha D-glucose [cytosol] + H+ [cytosol]. GLCAt2, encoded by WP_055789508.1.
- H+ [extracellular space] + L-Malate [cytosol] → H+ [cytosol] + L-Malate [extracellular space]. MALt3r, encoded by WP_235577277.1.
- H+ [extracellular space] + D-Sorbitol [extracellular space] → H+ [cytosol] + D-Sorbitol [cytosol]. D sorbitol transport in via proton symport, encoded by WP_055789508.1.